Pathway: Pinene, camphor and geraniol degradation - Klebsiella pneumoniae subsp. pneumoniae KPNIH32
KEGG pathway kpg00907
Organism: Klebsiella pneumoniae subsp. pneumoniae KPNIH32 (Prokaryotes > Bacteria > Enterobacteria > Klebsiella)
Derived from the reference map by orthology, which does not show that the pathway is active here.
Class: Metabolism > Metabolism of terpenoids and polyketides

Reactions
* Geraniol => Geranial. Geraniol + NADP+ <=> Geranial + NADPH + H+ (R03581, EC 1.1.1.183). Catalysed by alcohol/geraniol dehydrogenase (NADP+): KPNIH32_02915.
* 7-Methyl-3-oxo-6-octenoyl-CoA => 5-Methylhex-4-enoyl-CoA. 7-Methyl-3-oxo-6-octenoyl-CoA + CoA <=> 5-Methylhex-4-enoyl-CoA + Acetyl-CoA (R08091, EC 2.3.1.16). Catalysed by acetyl-CoA acyltransferase: fadA (KPNIH32_01010), fadI (KPNIH32_19485).
* (2E)-5-Methylhexa-2,4-dienoyl-CoA => 3-Hydroxy-5-methylhex-4-enoyl-CoA. (2E)-5-Methylhexa-2,4-dienoyl-CoA + H2O <=> 3-Hydroxy-5-methylhex-4-enoyl-CoA (R08093, EC 4.2.1.17). Catalysed by enoyl-CoA hydratase: KPNIH32_12180; 3-hydroxyacyl-CoA dehydrogenase / enoyl-CoA hydratase / 3-hydroxybutyryl-CoA epimerase: fadJ (KPNIH32_19480); 3-hydroxyacyl-CoA dehydrogenase / enoyl-CoA hydratase / 3-hydroxybutyryl-CoA epimerase / enoyl-CoA isomerase: fadB (KPNIH32_01015).
* 3-Hydroxy-5-methylhex-4-enoyl-CoA => 5-Methyl-3-oxo-4-hexenoyl-CoA. 3-Hydroxy-5-methylhex-4-enoyl-CoA + NAD+ <=> 5-Methyl-3-oxo-4-hexenoyl-CoA + NADH + H+ (R08094, EC 1.1.1.35). Catalysed by 3-hydroxyacyl-CoA dehydrogenase / enoyl-CoA hydratase / 3-hydroxybutyryl-CoA epimerase: fadJ; 3-hydroxyacyl-CoA dehydrogenase / enoyl-CoA hydratase / 3-hydroxybutyryl-CoA epimerase / enoyl-CoA isomerase: fadB.
* 5-Methyl-3-oxo-4-hexenoyl-CoA => 3-Methylcrotonyl-CoA. 5-Methyl-3-oxo-4-hexenoyl-CoA + CoA <=> 3-Methylcrotonyl-CoA + Acetyl-CoA (R08095, EC 2.3.1.16). Catalysed by acetyl-CoA acyltransferase: fadA, fadI.
* cis-2-Methyl-5-isopropylhexa-2,5-dienoyl-CoA => 3-Hydroxy-2,6-dimethyl-5-methylene-heptanoyl-CoA. cis-2-Methyl-5-isopropylhexa-2,5-dienoyl-CoA + H2O <=> 3-Hydroxy-2,6-dimethyl-5-methylene-heptanoyl-CoA (R06411, EC 4.2.1.17). Catalysed by enoyl-CoA hydratase: KPNIH32_12180; 3-hydroxyacyl-CoA dehydrogenase / enoyl-CoA hydratase / 3-hydroxybutyryl-CoA epimerase: fadJ; 3-hydroxyacyl-CoA dehydrogenase / enoyl-CoA hydratase / 3-hydroxybutyryl-CoA epimerase / enoyl-CoA isomerase: fadB.
* trans-2-Methyl-5-isopropylhexa-2,5-dienoyl-CoA => 3-Hydroxy-2,6-dimethyl-5-methylene-heptanoyl-CoA. trans-2-Methyl-5-isopropylhexa-2,5-dienoyl-CoA + H2O <=> 3-Hydroxy-2,6-dimethyl-5-methylene-heptanoyl-CoA (R06412, EC 4.2.1.17). Catalysed by enoyl-CoA hydratase: KPNIH32_12180; 3-hydroxyacyl-CoA dehydrogenase / enoyl-CoA hydratase / 3-hydroxybutyryl-CoA epimerase: fadJ; 3-hydroxyacyl-CoA dehydrogenase / enoyl-CoA hydratase / 3-hydroxybutyryl-CoA epimerase / enoyl-CoA isomerase: fadB.
* Nerol => cis-Citral. Nerol + NADP+ <=> cis-Citral + NADPH + H+ (R08083, EC 1.1.1.183). Catalysed by alcohol/geraniol dehydrogenase (NADP+): KPNIH32_02915.
